One subsystem of AGORA2 Streptococcus mutans TCI 85, a genome-scale metabolic model of Streptococcus mutans TCI 85, version 2.01: 11 reactions and 15 genes.

- D-Arabinonate ⇌ 2-Dehydro-3-deoxy-D-xylonate + Water in the cytosol. D-Arabinonate hydro-lyase, encoded by WP_002272864.1 or WP_002310453.1.
- L-arabinitol + Nicotinamide adenine dinucleotide phosphate ⇌ L-arabinose + proton + Nicotinamide adenine dinucleotide phosphate - reduced in the cytosol. L-arabinitol:NADP oxidoreductase (EC 1.1.1.21), encoded by K5G_RS0103770. MetaNetX MNXR757.
- L-arabinose ⇌ L-Ribulose in the cytosol. L-arabinose isomerase (EC 5.3.1.4), encoded by K5G_RS0108270 or WP_002262655.1. MetaNetX MNXR5440.
- D-ribose ⇌ D-ribulose in the cytosol. D ribose aldose ketose isomerase, encoded by K5G_RS0102415. MetaNetX MNXR71594.
- hydrogenphosphate + GDP-L-galactose ⇌ D-galactopyranose 1-phosphate + GDP + proton in the cytosol. GDP-L-galactose phosphorylase, encoded by WP_002290333.1.
- ATP + D-Galacturonate ⇌ ADP + D-Galacturonate 1-phosphate in the cytosol. ATP:D-galacturonate 1-phosphotransferase, encoded by WP_002262709.1.
- D-glucuronate ⇌ D-Fructuronate in the cytosol. glucuronate isomerase (D-glucuronate) (EC 5.3.1.12), encoded by WP_002281161.1. MetaNetX MNXR2849.
- D-Galacturonate ⇌ D-Tagaturonate in the cytosol. glucuronate isomerase (D-galacturonate) (EC 5.3.1.12), encoded by WP_002281161.1. MetaNetX MNXR84894.
- L-Ribulose 5-phosphate ⇌ L-Xylulose 5-phosphate in the cytosol. L-ribulose-5-phosphate 3-epimerase (EC 5.1.3.22, 5.-.-.-), encoded by K5G_RS0107965 or I6L88_RS00900. MetaNetX MNXR5347.
- L-Ribulose 5-phosphate ⇌ D-xylulose 5-phosphate(2-) in the cytosol. L-ribulose-phosphate 4-epimerase (EC 5.1.3.4), encoded by WP_002262722.1 or K5G_RS0101190. MetaNetX MNXR4588.
- aldehydo-D-xylose ⇌ D-xylulose in the cytosol. xylose isomerase (EC 5.3.1.5), encoded by I6L88_RS07480 or K5G_RS0101335. MetaNetX MNXR93714.

Genes: WP_002272864.1, WP_002310453.1, K5G_RS0103770, K5G_RS0108270, WP_002262655.1, K5G_RS0102415, WP_002290333.1, WP_002262709.1, WP_002281161.1, K5G_RS0107965, I6L88_RS00900, WP_002262722.1, K5G_RS0101190, I6L88_RS07480, K5G_RS0101335

Subsystem: Pentose and glucuronate interconversions